Streptomycin biosynthesis in Corynebacterium diphtheriae
Subsystem of 1717.381 (emmamglass/ProbioticsAndWomensHealth), a genome-scale metabolic model of Corynebacterium diphtheriae. It holds 6 reactions and 13 genes.
The model file names no subsystems; reactions are grouped by the subsystem or pathway that their identifiers have in BiGG, VMH, KEGG or MetaCyc, so a group may be only a fragment of its pathway.
Identifiers like cdi:DIP0115 are KEGG genes, often of other species, which seem to stand in for this genome's matching genes.

- 6-O-phosphonato-alpha-D-glucopyranose => Inositol 3-phosphate in the cytosol. 1D-myo-inositol-3-phosphate lyase (isomerizing) (EC 5.5.1.4), encoded by cdi:DIP0115.
- H2O + Inositol 3-phosphate => Phosphate + L-Inositol in the cytosol. Myo-Inositol-1(Or 4)-Monophosphatase (EC 3.1.3.25), encoded by cdp:CD241_1348 or cdr:CDHC03_1326 or cdb:CDBH8_1546.
- TTP + Glucose-1-phosphate <=> PPi + dTDPglucose in the cytosol. Dttp:Alpha-D-Glucose-1-Phosphate Thymidylyltransferase (EC 2.7.7.24), encoded by gak:X907_0543 or xyl:ET495_09035 or cdw:CDPW8_0363.
- dTDPglucose => dTDP-4-oxo-6-deoxy-D-glucose + H2O in the cytosol. Dtdp-Glucose 4,6-Dehydratase (EC 4.2.1.46), encoded by aez:C3E78_00550 or cdi:DIP0362 or hma:rrnAC2178.
- D-Glucose + ATP <=> ADP + H+ + D-glucose-6-phosphate in the cytosol. Hexokinase (EC 2.7.1.1, 2.7.1.2), encoded by cdi:DIP1619 or cdp:CD241_0455.
- dTDP-4-oxo-L-rhamnose + NADPH + H+ <=> dTDP-rhamnose + NADP in the cytosol. Dtdp-4-Dehydrorhamnose Reductase (EC 1.1.1.133), encoded by aos:AXE84_07825.